# Cardiolipin Biosynthesis CL(14:0/15:0/18:1(9Z)/25:1(11Z)) (PW008773)

Organism: Saccharomyces cerevisiae S288C
Source: YMDB

## Reactions of these enzymes among the pathway's metabolites
1. PA(14:0/15:0) + Hydrogen Ion + Cytidine triphosphate => Pyrophosphate + CDP-DG(14:0/15:0); enzyme: Phosphatidate cytidylyltransferase (CDS1), Phosphatidate cytidylyltransferase, mitochondrial (TAM41)
2. CDP-DG(14:0/15:0) + Glycerol 3-phosphate => PGP(14:0/15:0) + Hydrogen Ion + Cytidine monophosphate; enzyme: CDP-diacylglycerol--glycerol-3-phosphate 3-phosphatidyltransferase (PGS1)
3. PGP(14:0/15:0) + Water => Phosphate + PG(14:0/15:0); enzyme: Phosphatidylglycerophosphatase GEP4, mitochondrial (GEP4)
4. PG(14:0/15:0) + CDP-DG(18:1(9Z)/25:1(11Z)) => Cytidine monophosphate + Hydrogen Ion + CL(14:0/15:0/18:1(9Z)/25:1(11Z)); enzyme: Cardiolipin synthase (CRD1)
5. CL(14:0/15:0/18:1(9Z)/25:1(11Z)) => 1-MLCL(0:0/16:0/16:0/16:0); enzyme: Cld1p (N1P9W4)
6. 2-MLCL(16:0/16:0/16:0/0:0) => CL(14:0/15:0/18:1(9Z)/25:1(11Z)); enzyme: Taz1p (N1NWI7)

## Proteins
Probable 1-acyl-sn-glycerol-3-phosphate acyltransferase (SLC1, YDL052C, P33333); Glycerol-3-phosphate O-acyltransferase 1 (GPT1, YBL011W, P32784); Glycerol-3-phosphate O-acyltransferase 2 (GPT2, YKR067W, P36148); Lysophospholipid acyltransferase (ALE1, YOR175C, Q08548); CDP-diacylglycerol--glycerol-3-phosphate 3-phosphatidyltransferase (PGS1, YCL004W, P25578); Phosphatidate cytidylyltransferase (CDS1, YBR029C, P38221); Cardiolipin synthase (CRD1, YDL142C, Q07560); Lipase 5 (TGL5, YOR081C, Q12043); Lipase 4 (TGL4, YKR089C, P36165); Phosphatidylglycerophosphatase GEP4, mitochondrial (GEP4, YHR100C, P38812); Taz1p (N1NWI7); Cld1p (N1P9W4); Mitochondrial distribution and morphology protein 35 (MDM35, YKL053C-A, O60200); Mitochondrial distribution and morphology protein 10 (MDM10, YAL010C, P18409); Maintenance of mitochondrial morphology protein 1 (MMM1, YLL006W, P41800); Mitochondrial distribution and morphology protein 34 (MDM34, YGL219C, P53083); Phosphatidate cytidylyltransferase, mitochondrial (TAM41, YGR046W, P53230); Protein UPS1, mitochondrial (UPS1, YLR193C, Q05776); Lysophosphatidic acid:oleoyl-CoA acyltransferase 1 (LOA1, YPR139C, Q06508); Mitochondrial distribution and morphology protein 12 (MDM12, YOL009C, Q92328)

## Metabolites
Coenzyme A; Glycerol 3-phosphate; Pyrophosphate; LPA(16:0/0:0); Cytidine triphosphate; Palmityl-CoA; Dihydroxyacetone phosphate; Cytidine monophosphate; NADPH; NADP; hexadec-2-enoyl-CoA; palmitoyl-CoA; hydron; water; phosphate; PA(16:0/16:1(9Z)); CL(14:0/15:0/18:1(9Z)/25:1(11Z)); 1-MLCL(0:0/16:0/16:0/16:0); 2-MLCL(16:0/16:0/16:0/0:0); CDP-DG(14:0/15:0); CDP-DG(18:1(9Z)/25:1(11Z)); PA(14:0/15:0); PGP(14:0/15:0); PG(14:0/15:0); Glycerone phosphate